A KEGG organism pathway
Organism: Acidovorax sp. RAC01 (Prokaryotes > Bacteria > Betaproteobacteria > Acidovorax)
The steps and any description are KEGG's general ones. This genome's genes are matched to them by orthology.

## Reaction sequence 1 (genes listed for only part of it)
1) Acetyl-CoA => Pyruvate. Reaction R01196 or R10866. No gene is listed for this step.
2) Pyruvate => Phosphoenolpyruvate. ATP + Pyruvate + H2O <=> AMP + Phosphoenolpyruvate + Orthophosphate (R00199, EC 2.7.9.2). Catalysed by pyruvate, water dikinase: ppsA (BSY15_2784).
3) Phosphoenolpyruvate => Oxaloacetate. Orthophosphate + Oxaloacetate <=> H2O + Phosphoenolpyruvate + CO2 (R00345, EC 4.1.1.31). Catalysed by phosphoenolpyruvate carboxylase: BSY15_410.
4) Oxaloacetate => (S)-Malate. (S)-Malate + NAD+ <=> Oxaloacetate + NADH + H+ (R00342, EC 1.1.1.37). Catalysed by malate dehydrogenase: BSY15_252.
5) (S)-Malate <=> Fumarate. (S)-Malate <=> Fumarate + H2O (R01082, EC 4.2.1.2). Catalysed by fumarate hydratase, class I: BSY15_52; fumarate hydratase, class II: fumC (BSY15_50).
6) Fumarate <=> Succinate. Quinone + Succinate <=> Hydroquinone + Fumarate (R02164, EC 1.3.5.1). Catalysed by succinate dehydrogenase flavoprotein subunit: sdhA (BSY15_256); succinate dehydrogenase iron-sulfur subunit: BSY15_257; succinate dehydrogenase cytochrome b subunit: sdhC (BSY15_254); succinate dehydrogenase membrane anchor subunit: sdhD (BSY15_255).
7) Succinate => Succinyl-CoA. ATP + Succinate + CoA <=> ADP + Orthophosphate + Succinyl-CoA (R00405, EC 6.2.1.5). Catalysed by succinyl-CoA synthetase alpha subunit: sucD (BSY15_1283); succinyl-CoA synthetase beta subunit: sucC (BSY15_1282).
8) Succinyl-CoA => 2-Oxoglutarate. Reaction R01197. No gene is listed for this step.
9) 2-Oxoglutarate => Isocitrate. Isocitrate + NADP+ <=> 2-Oxoglutarate + CO2 + NADPH + H+ (R00267, EC 1.1.1.42). Catalysed by isocitrate dehydrogenase: BSY15_1549, icd (BSY15_3386).
10) Isocitrate => cis-Aconitate. Isocitrate <=> cis-Aconitate + H2O (R01900, EC 4.2.1.3). Catalysed by aconitate hydratase: acnA (BSY15_484); aconitate hydratase 2 / 2-methylisocitrate dehydratase: acnB (BSY15_249).
11) cis-Aconitate => Citrate. Citrate <=> cis-Aconitate + H2O (R01325, EC 4.2.1.3). Catalysed by aconitate hydratase: acnA; aconitate hydratase 2 / 2-methylisocitrate dehydratase: acnB.
12) Citrate => (3S)-Citryl-CoA. Reaction R01322. No gene is listed for this step.
13) (3S)-Citryl-CoA => Oxaloacetate + Acetyl-CoA. Reaction R00354. No gene is listed for this step.

## Further reactions
* Acetyl-CoA => Malonyl-CoA. ATP + Acetyl-CoA + HCO3- <=> ADP + Orthophosphate + Malonyl-CoA (R00742, EC 6.4.1.2). Catalysed by acetyl-CoA carboxylase, biotin carboxylase subunit: accC (BSY15_2265); acetyl-CoA carboxylase carboxyl transferase subunit alpha: accA (BSY15_171); acetyl-CoA carboxylase carboxyl transferase subunit beta: accD (BSY15_2626); acetyl-CoA carboxylase biotin carboxyl carrier protein: accB (BSY15_2264).
* (R)-Methylmalonyl-CoA <=> Succinyl-CoA (R00833, EC 5.4.99.2). Catalysed by methylmalonyl-CoA mutase: BSY15_3434.
* Acetoacetyl-CoA => Acetyl-CoA. 2 Acetyl-CoA <=> CoA + Acetoacetyl-CoA (R00238, EC 2.3.1.9). Catalysed by acetyl-CoA C-acetyltransferase: BSY15_898, BSY15_2193, BSY15_2091, BSY15_3132, BSY15_3201, BSY15_3417.
* 10-Formyltetrahydrofolate => 5,10-Methenyltetrahydrofolate. 5,10-Methenyltetrahydrofolate + H2O <=> 10-Formyltetrahydrofolate + H+ (R01655, EC 3.5.4.9). Catalysed by methylenetetrahydrofolate dehydrogenase (NADP+) / methenyltetrahydrofolate cyclohydrolase: BSY15_3640.
* 5,10-Methenyltetrahydrofolate => 5,10-Methylenetetrahydrofolate. 5,10-Methylenetetrahydrofolate + NADP+ <=> 5,10-Methenyltetrahydrofolate + NADPH (R01220, EC 1.5.1.5). Catalysed by methylenetetrahydrofolate dehydrogenase (NADP+) / methenyltetrahydrofolate cyclohydrolase: BSY15_3640.
* 5,10-Methylenetetrahydrofolate => 5-Methyltetrahydrofolate. 5-Methyltetrahydrofolate + NAD+ <=> 5,10-Methylenetetrahydrofolate + NADH + H+ (R07168, EC 1.5.1.54). Catalysed by methylenetetrahydrofolate reductase (NADH): metF (BSY15_839).
* Acetate => Acetyl-CoA. ATP + Acetate + CoA <=> AMP + Diphosphate + Acetyl-CoA (R00235, EC 6.2.1.1). Catalysed by acetyl-CoA synthetase: acs (BSY15_48).

Name of this pathway: Carbon fixation pathways in prokaryotes - Acidovorax sp. RAC01
KEGG pathway acra00720
Class: Metabolism > Energy metabolism
